A KEGG organism pathway
Organism: Halioxenophilus aromaticivorans (Prokaryotes > Bacteria > other Gammaproteobacteria > Halioxenophilus)
Genes are placed on KEGG's reference pathway by orthology. The organism may not use every step.
Only part of this genome's gene assignments is listed here.

## Reaction sequence 1
1. D-Fructose 6-phosphate + D-Glyceraldehyde 3-phosphate <=> D-Erythrose 4-phosphate + D-Xylulose 5-phosphate (R01067, EC 2.2.1.1). Catalysed by transketolase: tkt (R50071_04230).
2. D-Erythrose 4-phosphate + D-Fructose 6-phosphate <=> Sedoheptulose 7-phosphate + D-Glyceraldehyde 3-phosphate. Sedoheptulose 7-phosphate + D-Glyceraldehyde 3-phosphate <=> D-Erythrose 4-phosphate + D-Fructose 6-phosphate (R08575, EC 2.2.1.2). Catalysed by transaldolase: tal (R50071_18070).
3. Sedoheptulose 7-phosphate + D-Glyceraldehyde 3-phosphate <=> D-Ribose 5-phosphate + D-Xylulose 5-phosphate (R01641, EC 2.2.1.1). Catalysed by transketolase: tkt.
4. D-Xylulose 5-phosphate <=> D-Ribulose 5-phosphate. D-Ribulose 5-phosphate <=> D-Xylulose 5-phosphate (R01529, EC 5.1.3.1). Catalysed by ribulose-phosphate 3-epimerase: rpe (R50071_09230).
5. D-Ribulose 5-phosphate <=> D-Ribose 5-phosphate. D-Ribose 5-phosphate <=> D-Ribulose 5-phosphate (R01056, EC 5.3.1.6). Catalysed by ribose 5-phosphate isomerase A: rpiA (R50071_46820).

## Reaction sequence 2 (genes listed for only part of it)
1. Oxaloacetate + Propanoyl-CoA <=> 2-Methylcitrate. 2-Methylcitrate + CoA <=> Propanoyl-CoA + Oxaloacetate + H2O (R00931, EC 2.3.3.5). Catalysed by 2-methylcitrate synthase: prpC (R50071_31630).
2. 2-Methylcitrate => 2-Methyl-trans-aconitate. 2-Methylcitrate <=> 2-Methyl-trans-aconitate + H2O (R11263, EC 4.2.1.117). Catalysed by 2-methylcitrate dehydratase (2-methyl-trans-aconitate forming): acnD (R50071_31620).
3. 2-Methyl-trans-aconitate <=> (Z)-But-2-ene-1,2,3-tricarboxylate (R11264, EC 5.3.3.-). Catalysed by 2-methylaconitate isomerase: prpF (R50071_31610).
4. (Z)-But-2-ene-1,2,3-tricarboxylate <=> (2S,3R)-3-Hydroxybutane-1,2,3-tricarboxylate. (2S,3R)-3-Hydroxybutane-1,2,3-tricarboxylate <=> (Z)-But-2-ene-1,2,3-tricarboxylate + H2O (R04425, EC 4.2.1.99). Catalysed by aconitate hydratase 2 / 2-methylisocitrate dehydratase: acnB (R50071_28970); aconitate hydratase A / 2-methylisocitrate dehydratase: acnA (R50071_22240).
5. (2S,3R)-3-Hydroxybutane-1,2,3-tricarboxylate <=> Succinate. (2S,3R)-3-Hydroxybutane-1,2,3-tricarboxylate <=> Pyruvate + Succinate (R00409, EC 4.1.3.30). Catalysed by methylisocitrate lyase: prpB (R50071_31640).
6. Succinate <=> Fumarate. Quinone + Succinate <=> Hydroquinone + Fumarate (R02164, EC 1.3.5.1). Catalysed by succinate dehydrogenase flavoprotein subunit: sdhA (R50071_32490); succinate dehydrogenase iron-sulfur subunit: R50071_32480; succinate dehydrogenase cytochrome b subunit: sdhC (R50071_29540).
7. Fumarate <=> (S)-Malate. (S)-Malate <=> Fumarate + H2O (R01082, EC 4.2.1.2). Catalysed by fumarate hydratase, class II: fumC (R50071_49540).
8. (S)-Malate => Oxaloacetate. Reaction R00342 or R00361.

## Reaction sequence 3 (genes listed for only part of it)
1. Glycerone phosphate <=> D-Glyceraldehyde 3-phosphate. D-Glyceraldehyde 3-phosphate <=> Glycerone phosphate (R01015, EC 5.3.1.1). Catalysed by triosephosphate isomerase (TIM): tpiA (R50071_09610).
2. D-Glyceraldehyde 3-phosphate <=> 3-Phospho-D-glyceroyl phosphate. Reaction R01061 or R01063.
3. 3-Phospho-D-glyceroyl phosphate <=> 3-Phospho-D-glycerate. Reaction R01512.
4. 3-Phospho-D-glycerate <=> 2-Phospho-D-glycerate. 2-Phospho-D-glycerate <=> 3-Phospho-D-glycerate (R01518, EC 5.4.2.11). Catalysed by 2,3-bisphosphoglycerate-dependent phosphoglycerate mutase: gpmA (R50071_06720).
5. 2-Phospho-D-glycerate <=> Phosphoenolpyruvate. 2-Phospho-D-glycerate <=> Phosphoenolpyruvate + H2O (R00658, EC 4.2.1.11). Catalysed by enolase 1/2/3: eno (R50071_31730).
6. Phosphoenolpyruvate => Pyruvate. ATP + Pyruvate <=> ADP + Phosphoenolpyruvate (R00200, EC 2.7.1.40). Catalysed by pyruvate kinase: pyk (R50071_49200).

## Reaction sequence 4
1. Glycine + Lipoylprotein <=> [Protein]-S8-aminomethyldihydrolipoyllysine + CO2 (R03425, EC 1.4.4.2). Catalysed by glycine cleavage system P protein (glycine dehydrogenase): gcvP (R50071_49250).
2. [Protein]-S8-aminomethyldihydrolipoyllysine + Tetrahydrofolate <=> Dihydrolipoylprotein + 5,10-Methylenetetrahydrofolate + Ammonia (R04125, EC 2.1.2.10). Catalysed by glycine cleavage system T protein (aminomethyltransferase): gcvT (R50071_49240).
3. Dihydrolipoylprotein => Lipoylprotein. Dihydrolipoylprotein + NAD+ <=> Lipoylprotein + NADH + H+ (R03815, EC 1.8.1.4). Catalysed by dihydrolipoyl dehydrogenase: lpdA_1 (R50071_32450), lpdA_2 (R50071_35420).
4. From the substrate of step 2: Glycine + Tetrahydrofolate => Ammonia + 5,10-Methylenetetrahydrofolate. Glycine + Tetrahydrofolate + NAD+ <=> 5,10-Methylenetetrahydrofolate + Ammonia + CO2 + NADH + H+ (R01221, EC 1.4.1.27). Catalysed by glycine cleavage system P protein (glycine dehydrogenase): gcvP; dihydrolipoyl dehydrogenase: lpdA_1, lpdA_2; glycine cleavage system T protein (aminomethyltransferase): gcvT; glycine cleavage system H protein: gcvH (R50071_43360).

## Reaction sequence 5
1. 3-Phospho-D-glycerate => 3-Phosphonooxypyruvate. 3-Phospho-D-glycerate + NAD+ <=> 3-Phosphonooxypyruvate + NADH + H+ (R01513, EC 1.1.1.95). Catalysed by D-3-phosphoglycerate dehydrogenase / 2-oxoglutarate reductase: serA (R50071_46880).
2. 3-Phosphonooxypyruvate => O-Phospho-L-serine. O-Phospho-L-serine + 2-Oxoglutarate <=> 3-Phosphonooxypyruvate + L-Glutamate (R04173, EC 2.6.1.52). Catalysed by phosphoserine aminotransferase: R50071_26450.
3. O-Phospho-L-serine => L-Serine. O-Phospho-L-serine + H2O <=> L-Serine + Orthophosphate (R00582, EC 3.1.3.3). Catalysed by phosphoserine phosphatase: serB (R50071_10770).

## Reaction sequence 6
1. Oxaloacetate + Acetyl-CoA <=> Citrate. Citrate + CoA <=> Acetyl-CoA + H2O + Oxaloacetate (R00351, EC 2.3.3.1, 2.3.3.5). Catalysed by citrate synthase: gltA (R50071_32500); 2-methylcitrate synthase: prpC.
2. Citrate => Isocitrate. Citrate <=> cis-Aconitate + H2O (R01325, EC 4.2.1.3). Catalysed by aconitate hydratase 2 / 2-methylisocitrate dehydratase: acnB; aconitate hydratase A / 2-methylisocitrate dehydratase: acnA. Then: Isocitrate <=> cis-Aconitate + H2O (R01900, EC 4.2.1.3). Catalysed by aconitate hydratase 2 / 2-methylisocitrate dehydratase: acnB; aconitate hydratase A / 2-methylisocitrate dehydratase: acnA. Alternatively: Citrate <=> Isocitrate (R01324, EC 4.2.1.3). Catalysed by aconitate hydratase 2 / 2-methylisocitrate dehydratase: acnB; aconitate hydratase A / 2-methylisocitrate dehydratase: acnA.
3. Isocitrate => 2-Oxoglutarate. Isocitrate + NADP+ <=> Oxalosuccinate + NADPH + H+ (R01899, EC 1.1.1.42). Catalysed by isocitrate dehydrogenase: R50071_07160. Then: Oxalosuccinate <=> 2-Oxoglutarate + CO2 (R00268, EC 1.1.1.42). Catalysed by isocitrate dehydrogenase: R50071_07160. Alternatively: Isocitrate + NADP+ <=> 2-Oxoglutarate + CO2 + NADPH + H+ (R00267, EC 1.1.1.42). Catalysed by isocitrate dehydrogenase: R50071_07160.

## Reaction sequence 7 (genes listed for only part of it)
1. beta-D-Glucose 6-phosphate => D-Glucono-1,5-lactone 6-phosphate. beta-D-Glucose 6-phosphate + NADP+ <=> D-Glucono-1,5-lactone 6-phosphate + NADPH + H+ (R02736, EC 1.1.1.363, 1.1.1.49). Catalysed by glucose-6-phosphate 1-dehydrogenase: zwf (R50071_26280).
2. D-Glucono-1,5-lactone 6-phosphate => 6-Phospho-D-gluconate. D-Glucono-1,5-lactone 6-phosphate + H2O <=> 6-Phospho-D-gluconate (R02035, EC 3.1.1.31). Catalysed by 6-phosphogluconolactonase: pgl (R50071_26270); 6-phosphogluconolactonase: R50071_29450.
3. 6-Phospho-D-gluconate => 2-Dehydro-3-deoxy-6-phospho-D-gluconate. 6-Phospho-D-gluconate <=> 2-Dehydro-3-deoxy-6-phospho-D-gluconate + H2O (R02036, EC 4.2.1.12). Catalysed by phosphogluconate dehydratase: edd (R50071_26260).
4. 2-Dehydro-3-deoxy-6-phospho-D-gluconate <=> D-Glyceraldehyde 3-phosphate + Pyruvate. Reaction R05605.

## Reaction sequence 8
1. L-Serine => O-Acetyl-L-serine. L-Serine + Acetyl-CoA <=> O-Acetyl-L-serine + CoA (R00586, EC 2.3.1.30). Catalysed by serine O-acetyltransferase: R50071_05700, cysE_1 (R50071_10830), cysE_2 (R50071_12840).
2. O-Acetyl-L-serine + Hydrogen sulfide => L-Cysteine. O-Acetyl-L-serine + Hydrogen sulfide <=> L-Cysteine + Acetate (R00897, EC 2.5.1.47). Catalysed by cysteine synthase: cysK (R50071_40250).

## Reaction sequence 9 (genes listed for only part of it)
1. beta-D-Glucose 6-phosphate => D-Glucono-1,5-lactone 6-phosphate. Reaction R02736 (zwf), as in step 1 of reaction sequence 7. Alternatively: beta-D-Glucose 6-phosphate + NAD+ <=> D-Glucono-1,5-lactone 6-phosphate + NADH + H+ (R10907, EC 1.1.1.363). Catalysed by glucose-6-phosphate 1-dehydrogenase: zwf.
2. D-Glucono-1,5-lactone 6-phosphate => 6-Phospho-D-gluconate. Reaction R02035 (pgl, R50071_29450), as in step 2 of reaction sequence 7.
3. 6-Phospho-D-gluconate => D-Ribulose 5-phosphate. Reaction R01528 or R10221.
4. D-Ribulose 5-phosphate <=> D-Xylulose 5-phosphate. Reaction R01529 (rpe), as in step 4 of reaction sequence 1.
5. From the product of step 3: D-Ribulose 5-phosphate <=> D-Ribose 5-phosphate. Reaction R01056 (rpiA), as in step 5 of reaction sequence 1.
6. D-Ribose 5-phosphate + D-Xylulose 5-phosphate <=> Sedoheptulose 7-phosphate + D-Glyceraldehyde 3-phosphate. Reaction R01641 (tkt), as in step 3 of reaction sequence 1.
7. Sedoheptulose 7-phosphate + D-Glyceraldehyde 3-phosphate <=> D-Erythrose 4-phosphate + D-Fructose 6-phosphate. Reaction R08575 (tal), as in step 2 of reaction sequence 1.
8. D-Erythrose 4-phosphate + D-Xylulose 5-phosphate <=> D-Fructose 6-phosphate + D-Glyceraldehyde 3-phosphate. Reaction R01067 (tkt), as in step 1 of reaction sequence 1.
9. D-Fructose 6-phosphate <=> alpha-D-Glucose 6-phosphate. alpha-D-Glucose 6-phosphate <=> D-Fructose 6-phosphate (R13199, EC 5.3.1.9). Catalysed by glucose-6-phosphate isomerase: pgi (R50071_40990).
10. alpha-D-Glucose 6-phosphate <=> beta-D-Glucose 6-phosphate (R02739, EC 5.3.1.9). Catalysed by glucose-6-phosphate isomerase: pgi.

## Reaction sequence 10 (genes listed for only part of it)
1. Phosphoenolpyruvate => Oxaloacetate. Orthophosphate + Oxaloacetate <=> H2O + Phosphoenolpyruvate + CO2 (R00345, EC 4.1.1.31). Catalysed by phosphoenolpyruvate carboxylase: ppc (R50071_20990).
2. Oxaloacetate <=> L-Aspartate. Reaction R00355.
3. L-Aspartate <=> Oxaloacetate. Reaction R00355.
4. Oxaloacetate => Phosphoenolpyruvate. ATP + Oxaloacetate <=> ADP + Phosphoenolpyruvate + CO2 (R00341, EC 4.1.1.49). Catalysed by phosphoenolpyruvate carboxykinase (ATP): R50071_11150.

## Further reactions
Acetyl-CoA => Malonyl-CoA. ATP + Acetyl-CoA + HCO3- <=> ADP + Orthophosphate + Malonyl-CoA (R00742, EC 6.4.1.2). Catalysed by acetyl-CoA carboxylase, biotin carboxylase subunit: accC (R50071_06030); acetyl-CoA carboxylase carboxyl transferase subunit beta: accD (R50071_25440); acetyl-CoA carboxylase biotin carboxyl carrier protein: accB (R50071_06040).
3-Hydroxypropionyl-CoA => Propenoyl-CoA. 3-Hydroxypropionyl-CoA <=> Propenoyl-CoA + H2O (R03045, EC 4.2.1.116, 4.2.1.17). Catalysed by 3-hydroxyacyl-CoA dehydrogenase / enoyl-CoA hydratase / 3-hydroxybutyryl-CoA epimerase / enoyl-CoA isomerase: fadB (R50071_32180); 3-hydroxypropionyl-coenzyme A dehydratase: R50071_22400.
Crotonoyl-CoA <=> (S)-3-Hydroxybutanoyl-CoA. (S)-3-Hydroxybutanoyl-CoA <=> Crotonoyl-CoA + H2O (R03026, EC 4.2.1.17). Catalysed by 3-hydroxyacyl-CoA dehydrogenase / enoyl-CoA hydratase / 3-hydroxybutyryl-CoA epimerase / enoyl-CoA isomerase: fadB.
(S)-3-Hydroxybutanoyl-CoA <=> Acetoacetyl-CoA. (S)-3-Hydroxybutanoyl-CoA + NAD+ <=> Acetoacetyl-CoA + NADH + H+ (R01975, EC 1.1.1.35). Catalysed by 3-hydroxyacyl-CoA dehydrogenase / enoyl-CoA hydratase / 3-hydroxybutyryl-CoA epimerase / enoyl-CoA isomerase: fadB.
Acetoacetyl-CoA <=> Acetyl-CoA. 2 Acetyl-CoA <=> CoA + Acetoacetyl-CoA (R00238, EC 2.3.1.9). Catalysed by acetyl-CoA C-acetyltransferase: R50071_06800, R50071_14170.
Pyruvate => Phosphoenolpyruvate. ATP + Pyruvate + H2O <=> AMP + Phosphoenolpyruvate + Orthophosphate (R00199, EC 2.7.9.2). Catalysed by pyruvate, water dikinase: ppsA (R50071_16450).
Succinate <=> Succinyl-CoA. ATP + Succinate + CoA <=> ADP + Orthophosphate + Succinyl-CoA (R00405, EC 6.2.1.5). Catalysed by succinyl-CoA synthetase alpha subunit: sucD (R50071_32430); succinyl-CoA synthetase beta subunit: sucC (R50071_32440).
Acetoacetyl-CoA <=> (R)-3-Hydroxybutanoyl-CoA. (R)-3-Hydroxybutanoyl-CoA + NADP+ <=> Acetoacetyl-CoA + NADPH + H+ (R01977, EC 1.1.1.36). Catalysed by acetoacetyl-CoA reductase: fabG_1 (R50071_08330).
D-Fructose 1,6-bisphosphate => D-Fructose 6-phosphate. D-Fructose 1,6-bisphosphate + H2O <=> D-Fructose 6-phosphate + Orthophosphate (R00762, EC 3.1.3.11). Catalysed by fructose-1,6-bisphosphatase I: R50071_06320.
Acetyl phosphate <=> Acetyl-CoA. Acetyl-CoA + Orthophosphate <=> CoA + Acetyl phosphate (R00230, EC 2.3.1.8). Catalysed by phosphate acetyltransferase: R50071_45400.
10-Formyltetrahydrofolate => 5,10-Methenyltetrahydrofolate. 5,10-Methenyltetrahydrofolate + H2O <=> 10-Formyltetrahydrofolate + H+ (R01655, EC 3.5.4.9). Catalysed by methylenetetrahydrofolate dehydrogenase (NADP+) / methenyltetrahydrofolate cyclohydrolase: folD (R50071_22910).
5,10-Methenyltetrahydrofolate => 5,10-Methylenetetrahydrofolate. 5,10-Methylenetetrahydrofolate + NADP+ <=> 5,10-Methenyltetrahydrofolate + NADPH (R01220, EC 1.5.1.5). Catalysed by methylenetetrahydrofolate dehydrogenase (NADP+) / methenyltetrahydrofolate cyclohydrolase: folD.
5,10-Methylenetetrahydrofolate => 5-Methyltetrahydrofolate. 5-Methyltetrahydrofolate + NAD+ <=> 5,10-Methylenetetrahydrofolate + NADH + H+ (R07168, EC 1.5.1.54). Catalysed by methylenetetrahydrofolate reductase (NADH): metF (R50071_04390).
3-Oxopropanoate => Acetyl-CoA. 3-Oxopropanoate + CoA + NAD+ <=> Acetyl-CoA + CO2 + NADH + H+ (R00705, EC 1.2.1.18, 1.2.1.27). Catalysed by malonate-semialdehyde dehydrogenase (acetylating) / methylmalonate-semialdehyde dehydrogenase: R50071_27460, R50071_28430.
3-Oxopropanoate => Acetyl-CoA. 3-Oxopropanoate + CoA + NADP+ <=> Acetyl-CoA + CO2 + NADPH + H+ (R00706, EC 1.2.1.18). Catalysed by malonate-semialdehyde dehydrogenase (acetylating) / methylmalonate-semialdehyde dehydrogenase: R50071_27460, R50071_28430.
(S)-Malate <=> Acetyl-CoA + Glyoxylate. (S)-Malate + CoA <=> Acetyl-CoA + H2O + Glyoxylate (R00472, EC 2.3.3.9). Catalysed by malate synthase: R50071_33630.
Pyruvate => Acetyl-CoA. Pyruvate + CoA + NAD+ <=> Acetyl-CoA + CO2 + NADH + H+ (R00209, EC 1.2.1.104). Catalysed by pyruvate dehydrogenase E1 component: aceE (R50071_18750); dihydrolipoyl dehydrogenase: lpdA_1, lpdA_2.
Crotonoyl-CoA => Butanoyl-CoA. Butanoyl-CoA + NAD+ <=> Crotonoyl-CoA + NADH + H+ (R01171, EC 1.3.1.44). Catalysed by enoyl-[acyl-carrier protein] reductase / trans-2-enoyl-CoA reductase (NAD+): fabV (R50071_16280).
2-Oxoglutarate => Succinyl-CoA. 2-Oxoglutarate + CoA + NAD+ <=> Succinyl-CoA + CO2 + NADH + H+ (R08549, EC 1.2.1.105). Catalysed by dihydrolipoyl dehydrogenase: lpdA_1, lpdA_2; 2-oxoglutarate dehydrogenase E2 component (dihydrolipoamide succinyltransferase): odhB (R50071_32460).
alpha-D-Glucose 6-phosphate <=> beta-D-Fructose 6-phosphate (R02740, EC 5.3.1.9). Catalysed by glucose-6-phosphate isomerase: pgi.
L-Serine => Ammonia + Pyruvate. L-Serine <=> Pyruvate + Ammonia (R00220, EC 4.3.1.19). Catalysed by threonine dehydratase: ilvA (R50071_46810).
Formaldehyde => Formate. S-Formylglutathione + H2O <=> Formate + Glutathione (R00527, EC 3.1.2.12). Catalysed by S-formylglutathione hydrolase: fghA (R50071_16920).
Formaldehyde => Formate. S-(Hydroxymethyl)glutathione + NAD+ <=> S-Formylglutathione + NADH + H+ (R06983, EC 1.1.1.284). Catalysed by S-(hydroxymethyl)glutathione dehydrogenase / alcohol dehydrogenase: R50071_16910.

Name of this pathway: Carbon metabolism - Halioxenophilus aromaticivorans
KEGG pathway haro01200
Class: Pathway map

Carbon metabolism is the most basic aspect of life. This map presents an overall view of central carbon metabolism, where the number of carbons is shown for each compound denoted by a circle, excluding a cofactor (CoA, CoM, THF, or THMPT) that is replaced by an asterisk. The map contains carbon utilization pathways of glycolysis (map00010), pentose phosphate pathway (map00030), and citrate cycle (map00020), and six known carbon fixation pathways (map00710 and map00720) as well as some pathways of methane metabolism (map00680). The six carbon fixation pathways are: (1) reductive pentose phosphate cycle (Calvin cycle) in plants and cyanobacteria that perform oxygenic photosynthesis, (2) reductive citrate cycle in photosynthetic green sulfur bacteria and some chemolithoautotrophs, (3) 3-hydroxypropionate bi-cycle in photosynthetic green nonsulfur bacteria, two variants of 4-hydroxybutyrate pathways in Crenarchaeota called (4) hydroxypropionate-hydroxybutyrate cycle and (5) dicarboxylate-hydroxybutyrate cycle, and (6) reductive acetyl-CoA pathway in methanogenic bacteria.

## Modules complete in this genome
Serine biosynthesis, glycerate-3P => serine (M00020)
Cysteine biosynthesis, serine => cysteine (M00021)
Citrate cycle, first carbon oxidation, oxaloacetate => 2-oxoglutarate (M00010)
Citrate cycle, second carbon oxidation, 2-oxoglutarate => oxaloacetate (M00011)
Glyoxylate cycle (M00012)
Glycolysis, core module involving three-carbon compounds (M00002)
Pentose phosphate pathway, non-oxidative phase, fructose-6P => ribose-5P (M00007)
Entner-Doudoroff pathway, glucose-6P => glyceraldehyde-3P + pyruvate (M00008)
Glycine cleavage system (M00621)
Phosphate acetyltransferase-acetate kinase pathway, acetyl-CoA => acetate (M00579)
Methylcitrate cycle (M00982)
